Aminobenzoate degradation in Mycobacterium paratuberculosis (strain ATCC BAA-968 / K-10)
Subsystem of Path2Models BMID000000141884, a genome-scale metabolic model of Mycobacterium paratuberculosis (strain ATCC BAA-968 / K-10). It holds 13 reactions and 42 genes.
The model assigns no subsystems; reactions are grouped by the KEGG pathway of their KEGG reaction, so a group may be only a fragment of its pathway. Arrows are two-way because the pipeline did not curate directions.

reaction | equation | compartment | EC | gene rule | PMID
(S)-3-Hydroxybutanoyl-CoA hydro-lyase | H2O + crotonoyl-CoA(4-) ⇌ (S)-3-hydroxybutanoyl-CoA(4-) | intracellular | 4.2.1.-, 4.2.1.116, 4.2.1.17, 4.2.1.55 | MAP0249c or MAP0516c or MAP0549c or MAP0576 or MAP0790 or MAP0840 or MAP0909c or MAP1017c or MAP1018c or MAP1197 or MAP2306 or MAP2639 or MAP2800 or MAP2904 or MAP3087c or MAP3658 or MAP3949c or MAP4102c or MAP4134 or MAP4136 | -
R07833 | CoA + 3-hydroxy-5- oxohexanoyl-CoA ⇌ acetyl-CoA(4-) + (S)-3-hydroxybutanoyl-CoA(4-) | intracellular | 2.3.1.- | MAP3317 | -
4-Nitrophenyl phosphate phosphohydrolase | H2O + 4-nitrophenyl phosphate ⇌ H(+) + 4-nitrophenolate + phosphate | intracellular | 3.1.3.1, 3.1.3.2, 3.1.3.41 | MAP3432 | -
R07697 | boric acid + phenol ⇌ phenylboronic acid + dioxygen | intracellular | 1.14.-.- | MAP0009 or MAP0344c or MAP0600c or MAP0612 or MAP1373c or MAP1503c or MAP1603c or MAP2015 or MAP2518 or MAP3109 or MAP3553 | -
R05265 | 3 H(+) + 2-hydroxy-4-nitrophenolate + dioxygen ⇌ nitrite + H2O + benzene-1,2,4-triol | intracellular | 1.14.-.- | MAP0009 or MAP0344c or MAP0600c or MAP0612 or MAP1373c or MAP1503c or MAP1603c or MAP2015 or MAP2518 or MAP3109 or MAP3553 | -
nitrobenzene 1,2-dioxygenase | H(+) + dioxygen + nitrobenzene ⇌ nitrite + catechol | intracellular | 1.14.-.- | MAP0009 or MAP0344c or MAP0600c or MAP0612 or MAP1373c or MAP1503c or MAP1603c or MAP2015 or MAP2518 or MAP3109 or MAP3553 | -
aniline dioxygenase | dioxygen + aniline ⇌ NH4(+) + catechol | intracellular | 1.14.-.- | MAP0009 or MAP0344c or MAP0600c or MAP0612 or MAP1373c or MAP1503c or MAP1603c or MAP2015 or MAP2518 or MAP3109 or MAP3553 | -
Acylamide aminohydrolase | H2O + benzamide ⇌ NH4(+) + benzoate | intracellular | 3.5.1.13, 3.5.1.4, 3.5.5.1 | MAP2143 or MAP2509c or MAP2954c | -
Benzoyl phosphate phosphohydrolase | H2O + Benzoyl phosphate ⇌ 2 H(+) + benzoate + phosphate | intracellular | 3.6.1.7 | MAP2991c | -
R07836 | H2O + NADP(+) + Thiobenzamide S-oxide ⇌ H(+) + Thiobenzamide + dioxygen + NADPH | intracellular | 1.14.13.- | MAP0180 | -
R07837 | H2O + NADP(+) + Thiobenzamide S,S-dioxide ⇌ H(+) + dioxygen + NADPH + Thiobenzamide S-oxide | intracellular | 1.14.13.- | MAP0180 | -
R07828 | H(+) + cyclopropanecarboxylate + CoA + ATP ⇌ ADP + phosphate + Cyclopropanecarboxyl-CoA | intracellular | 6.2.1.- | MAP1260 or MAP1709c | -
R05420 | H2O + 4-sulfomuconolactone ⇌ H(+) + maleylacetate + HSO(3)(-) | intracellular | 3.1.1.-, 3.1.1.92 | MAP3655c or MAP4236c | -

Genes: MAP0249c, MAP0516c, MAP0549c, MAP0576, MAP0790, MAP0840, MAP0909c, MAP1017c, MAP1018c, MAP1197, MAP2306, MAP2639, MAP2800, MAP2904, MAP3087c, MAP3658, MAP3949c, MAP4102c, MAP4134, MAP4136, MAP3432, MAP0009, MAP0344c, MAP0600c, MAP0612, MAP1373c, MAP1503c, MAP1603c, MAP2015, MAP2518, MAP3109, MAP3553, MAP2991c, MAP0180, MAP2143, MAP2509c, MAP2954c, MAP1260, MAP1709c, MAP3317, MAP3655c, MAP4236c